Inositol phosphate metabolism in Salmonella enterica subsp. arizonae serovar 62:z4,z23:- str. RSK2980
Subsystem of Path2Models BMID000000141069, a genome-scale metabolic model of Salmonella enterica subsp. arizonae serovar 62:z4,z23:- str. RSK2980. It holds 5 reactions and 5 genes.
The model assigns no subsystems; reactions are grouped by the KEGG pathway of their KEGG reaction, so a group may be only a fragment of its pathway. Arrows are two-way because the pipeline did not curate directions.

reaction | equation | compartment | EC | gene rule | PMID
MNXR5115_i: D-glyceraldehyde-3-phosphate aldose-ketose-isomerase | glycerone phosphate <=> D-glyceraldehyde 3-phosphate | intracellular | 5.3.1.1 | SARI_03576 or MetaCyc_GH9O_5045_MONOMER | -
MNXR3547_i: 1D-myo-Inositol 4-phosphate phosphohydrolase | H2O + 1D-myo-inositol 4-phosphate(2-) <=> myo-inositol + phosphate | intracellular | 3.1.3.25 | SARI_00330 | -
MNXR3546_i: 1D-myo-Inositol 3-phosphate phosphohydrolase | H2O + 1D-myo-inositol 3-phosphate(2-) <=> myo-inositol + phosphate | intracellular | 3.1.3.25 | SARI_00330 or MetaCyc_GH9O_383_MONOMER | -
MNXR3542_i: 1D-myo-Inositol 1-phosphate phosphohydrolase | H2O + 1D-myo-inositol 1-phosphate(2-) <=> myo-inositol + phosphate | intracellular | 3.1.3.25 | SARI_00330 or MetaCyc_GH9O_383_MONOMER or MetaCyc_GH9O_2429_MONOMER | -
MNXR60386_i: 1D-myo-inositol-3-phosphate lyase (isomerizing) | beta-D-glucose 6-phosphate(2-) <=> 1D-myo-inositol 3-phosphate(2-) | intracellular | 5.5.1.4 | - | -